One subsystem of iSFxv_1172 (pascalaldo/bigg_models_data), a genome-scale metabolic model of an organism or community that the file does not name: 14 reactions and 14 genes.
The model file names no subsystems; reactions are grouped by the subsystem or pathway that their identifiers have in BiGG, VMH, KEGG or MetaCyc, so a group may be only a fragment of its pathway.

1. D-serine dehydrogenase
   NADP+ + D-Serine <=> 2-Aminomalonate semialdehyde + H+ + NADPH  (cytosol)
   Genes: SFxv_1744

2. L-serine dehydrogenase, EC 1.1.1.276
   NADP+ + L-Serine <=> 2-Aminomalonate semialdehyde + H+ + NADPH  (cytosol)
   Genes: SFxv_1744

3. glycerate kinase, EC 2.7.1.165, 2.7.1.31
   ATP + (R)-Glycerate => D-Glycerate 2-phosphate + ADP + H+  (cytosol)
   Genes: SFxv_3471

4. N-methyltryptophan oxidase, EC 1.5.3.2
   N-Methyltryptophan + H2O + O2 => Formaldehyde + Hydrogen peroxide + L-Tryptophan  (cytosol)
   Genes: SFxv_1213

5. phosphoglycerate dehydrogenase, EC 1.1.1.95
   3-Phospho-D-glycerate + NAD+ => 3-Phosphohydroxypyruvate + H+ + NADH  (cytosol)
   Genes: SFxv_3178

6. phosphoserine transaminase, EC 2.6.1.52
   3-Phosphohydroxypyruvate + L-Glutamate => 2-Oxoglutarate + O-Phospho-L-serine  (cytosol)
   Genes: SFxv_0977

7. phosphoserine phosphatase (L-serine), EC 3.1.3.3
   H2O + O-Phospho-L-serine => Phosphate + L-Serine  (cytosol)
   Genes: SFxv_4813

8. glycine hydroxymethyltransferase, reversible, EC 2.1.2.1
   L-Serine + 5,6,7,8-Tetrahydrofolate <=> Glycine + H2O + 5,10-Methylenetetrahydrofolate  (cytosol)
   Genes: SFxv_2854

9. glycine C-acetyltransferase, EC 2.3.1.29, 2.3.1.37
   Acetyl-CoA + Glycine <=> L-2-Amino-3-oxobutanoate + CoA  (cytosol)
   Genes: SFxv_3986

10. L-serine deaminase, EC 4.3.1.15, 4.3.1.17, 4.3.1.19
   L-Serine => Ammonium + Pyruvate  (cytosol)
   Genes: SFxv_3083 or SFxv_1601 or SFxv_1601 or SFxv_4081

11. phospho-L-serine phosphatase (periplasmic), EC 3.1.3.3
   H2O + O-Phospho-L-serine => Phosphate + L-Serine  (periplasm)
   Genes: SFxv_4525

12. sarcosine oxidase, EC 1.5.3.1
   H2O + O2 + Sarcosine => Formaldehyde + Glycine + Hydrogen peroxide  (cytosol)
   Genes: SFxv_1213

13. D-serine deaminase, EC 4.3.1.18
   D-Serine => Ammonium + Pyruvate  (cytosol)
   Genes: SFxv_2678

14. L-threonine dehydrogenase, EC 1.1.1.103
   NAD+ + L-Threonine => L-2-Amino-3-oxobutanoate + H+ + NADH  (cytosol)
   Genes: SFxv_3985

Genes: SFxv_1744, SFxv_2854, SFxv_3986, SFxv_3471, SFxv_1213, SFxv_3178, SFxv_0977, SFxv_4813, SFxv_4525, SFxv_2678, SFxv_3083, SFxv_1601, SFxv_4081, SFxv_3985

Subsystem: Glycine and Serine Metabolism